A KEGG organism pathway
Organism: Thauera humireducens SgZ-1 (Prokaryotes > Bacteria > Betaproteobacteria > Thauera)
The steps and any description are KEGG's general ones. This genome's genes are matched to them by orthology.

Reaction sequence 1:
(1) D-Glucose 1-phosphate => dTDP-glucose. dTTP + D-Glucose 1-phosphate <=> Diphosphate + dTDP-glucose (R02328, EC 2.7.7.24). Catalysed by glucose-1-phosphate thymidylyltransferase: AC731_013225.
(2) dTDP-glucose => dTDP-4-oxo-6-deoxy-D-glucose. dTDP-glucose <=> dTDP-4-oxo-6-deoxy-D-glucose + H2O (R06513, EC 4.2.1.46). Catalysed by dTDP-glucose 4,6-dehydratase: AC731_004980.
(3) dTDP-4-oxo-6-deoxy-D-glucose <=> dTDP-4-dehydro-beta-L-rhamnose (R06514, EC 5.1.3.13). Catalysed by dTDP-4-dehydrorhamnose 3,5-epimerase: AC731_013230.
(4) dTDP-4-dehydro-beta-L-rhamnose => dTDP-L-rhamnose. dTDP-L-rhamnose + NADP+ <=> dTDP-4-dehydro-beta-L-rhamnose + NADPH + H+ (R02777, EC 1.1.1.133). Catalysed by dTDP-4-dehydrorhamnose reductase: AC731_004975, AC731_013175.

The pathway described above: Polyketide sugar unit biosynthesis - Thauera humireducens SgZ-1
KEGG pathway thu00523
Class: Metabolism > Metabolism of terpenoids and polyketides

Modules complete in this genome:
- dTDP-L-Rha biosynthesis, Glc-1P => dTDP-L-Rha (M00793)
